Sesquiterpenoid and triterpenoid biosynthesis in Wolbachia pipientis wMel
Subsystem of Path2Models BMID000000141406, a genome-scale metabolic model of Wolbachia pipientis wMel. It holds 4 reactions.
The model assigns no subsystems; reactions are grouped by the KEGG pathway of their KEGG reaction, so a group may be only a fragment of its pathway. Arrows are two-way because the pipeline did not curate directions.

1. presqualene-diphosphate diphosphate-lyase (reducing, squalene-forming), EC 1.3.1.-, 1.3.1.96, 2.5.1.21
   H(+) + presqualene diphosphate + NADPH <-> diphosphate(3-) + squalene + NADP(+)  (intracellular)

2. squalene,NADPH:oxygen oxidoreductase (2,3-epoxidizing), EC 1.14.13.132, 1.14.99.7
   H(+) + squalene + dioxygen + NADPH <-> (S)-2,3-epoxysqualene + H2O + NADP(+)  (intracellular)

3. (3S)-2,3-epoxy-2,3-dihydrosqualene mutase (cyclizing, beta-amyrin-forming), EC 5.4.99.39
   beta-amyrin <-> (S)-2,3-epoxysqualene  (intracellular)

4. beta-amyrin,AH2:oxygen oxidoreductase (24-hydroxylating), EC 1.14.99.43
   beta-amyrin + AH2 + dioxygen <-> H2O + 24-hydroxy-beta-amyrin + an oxidized electron acceptor  (intracellular)